Naphthalene degradation in Geobacillus sp. GHH01
Subsystem of Path2Models BMID000000142186, a genome-scale metabolic model of Geobacillus sp. GHH01. It holds 2 reactions and 1 gene.
The model assigns no subsystems; reactions are grouped by the KEGG pathway of their KEGG reaction, so a group may be only a fragment of its pathway. Arrows are two-way because the pipeline did not curate directions.

- H(+) + NADH(2-) + 1-naphthaldehyde ⇌ (1-naphthyl)methanol + NAD(+) in the intracellular. 1-hydroxymethylnaphthalene:NAD+ oxidoreductase (EC 1.1.1.1), encoded by GHH_c28510.
- H(+) + NADH(2-) + 2-naphthaldehyde ⇌ (2-naphthyl)methanol + NAD(+) in the intracellular. (2-naphthyl)methanol:NAD+ oxidoreductase (EC 1.1.1.1, 1.1.1.90), encoded by GHH_c28510.